EMBL GEMs Mycoplasma conjunctivae HRC 581T: Transport, Inner Membrane
Organism: Mycoplasma conjunctivae HRC 581T
40 reactions and 2 genes.
The model file names no subsystems; reactions are grouped by the subsystem or pathway that their identifiers have in BiGG, VMH, KEGG or MetaCyc, so a group may be only a fragment of its pathway.

- 2-dodecanoyl-sn-glycerol 3-phosphate [periplasm] -> 2-dodecanoyl-sn-glycerol 3-phosphate [cytosol]. 2-Acyl-sn-glycero-3-phosphatidate (n-C12:0) transporter via facilitated diffusion (periplasm), no gene assigned.
- 2-tetradecanoyl-sn-glycerol 3-phosphate [periplasm] -> 2-tetradecanoyl-sn-glycerol 3-phosphate [cytosol]. 2-Acyl-sn-glycero-3-phosphatidate (n-C14:0) transporter via facilitated diffusion (periplasm), no gene assigned.
- 2-hexadecanoyl-sn-glycerol 3-phosphate [periplasm] -> 2-hexadecanoyl-sn-glycerol 3-phosphate [cytosol]. 2-Acyl-sn-glycero-3-phosphatidate (n-C16:0) transporter via facilitated diffusion (periplasm), no gene assigned.
- 2-hexadec-9-enoyl-sn-glycerol 3-phosphate [periplasm] -> 2-hexadec-9-enoyl-sn-glycerol 3-phosphate [cytosol]. 2-Acyl-sn-glycero-3-phosphatidate (n-C16:1) transporter via facilitated diffusion (periplasm), no gene assigned.
- 2-octadecanoyl-sn-glycerol 3-phosphate [periplasm] -> 2-octadecanoyl-sn-glycerol 3-phosphate [cytosol]. 2-Acyl-sn-glycero-3-phosphatidate (n-C18:0) transporter via facilitated diffusion (periplasm), no gene assigned.
- 2-octadec-11-enoyl-sn-glycerol 3-phosphate [periplasm] -> 2-octadec-11-enoyl-sn-glycerol 3-phosphate [cytosol]. 2-Acyl-sn-glycero-3-phosphatidate (n-C18:1) transporter via facilitated diffusion (periplasm), no gene assigned.
- 2-Acyl-sn-glycero-3-phosphoethanolamine (n-C14:0) [periplasm] -> 2-Acyl-sn-glycero-3-phosphoethanolamine (n-C14:0) [cytosol]. 2-Acyl-sn-glycero-3-phosphoethanolamine (n-C14:0) transporter via facilitated diffusion (periplasm), no gene assigned.
- 2-Acyl-sn-glycero-3-phosphoethanolamine (n-C16:0) [periplasm] -> 2-Acyl-sn-glycero-3-phosphoethanolamine (n-C16:0) [cytosol]. 2-Acyl-sn-glycero-3-phosphoethanolamine (n-C16:0) transporter via facilitated diffusion (periplasm), no gene assigned.
- 2-Acyl-sn-glycero-3-phosphoethanolamine (n-C16:1) [periplasm] -> 2-Acyl-sn-glycero-3-phosphoethanolamine (n-C16:1) [cytosol]. 2-Acyl-sn-glycero-3-phosphoethanolamine (n-C16:1) transporter via facilitated diffusion (periplasm), no gene assigned.
- 2-Acyl-sn-glycero-3-phosphoethanolamine (n-C18:0) [periplasm] -> 2-Acyl-sn-glycero-3-phosphoethanolamine (n-C18:0) [cytosol]. 2-Acyl-sn-glycero-3-phosphoethanolamine (n-C18:0) transporter via facilitated diffusion (periplasm), no gene assigned.
- 2-Acyl-sn-glycero-3-phosphoethanolamine (n-C18:1) [periplasm] -> 2-Acyl-sn-glycero-3-phosphoethanolamine (n-C18:1) [cytosol]. 2-Acyl-sn-glycero-3-phosphoethanolamine (n-C18:1) transporter via facilitated diffusion (periplasm), no gene assigned.
- 2-Acyl-sn-glycero-3-phosphoglycerol (n-C14:0) [periplasm] -> 2-Acyl-sn-glycero-3-phosphoglycerol (n-C14:0) [cytosol]. 2-Acyl-sn-glycero-3-phosphoglycerol (n-C14:0) transporter via facilitated diffusion (periplasm), no gene assigned.
- 2-Acyl-sn-glycero-3-phosphoglycerol (n-C14:1) [periplasm] -> 2-Acyl-sn-glycero-3-phosphoglycerol (n-C14:1) [cytosol]. 2-Acyl-sn-glycero-3-phosphoglycerol (n-C14:1) transporter via facilitated diffusion (periplasm), no gene assigned.
- 2-Acyl-sn-glycero-3-phosphoglycerol (n-C16:0) [periplasm] -> 2-Acyl-sn-glycero-3-phosphoglycerol (n-C16:0) [cytosol]. 2-Acyl-sn-glycero-3-phosphoglycerol (n-C16:0) transporter via facilitated diffusion (periplasm), no gene assigned.
- 2-Acyl-sn-glycero-3-phosphoglycerol (n-C16:1) [periplasm] -> 2-Acyl-sn-glycero-3-phosphoglycerol (n-C16:1) [cytosol]. 2-Acyl-sn-glycero-3-phosphoglycerol (n-C16:1) transporter via facilitated diffusion (periplasm), no gene assigned.
- 2-Acyl-sn-glycero-3-phosphoglycerol (n-C18:1) [periplasm] -> 2-Acyl-sn-glycero-3-phosphoglycerol (n-C18:1) [cytosol]. 2-Acyl-sn-glycero-3-phosphoglycerol (n-C18:1) transporter via facilitated diffusion (periplasm), no gene assigned.
- Phosphoenolpyruvate [cytosol] + L-Ascorbate [periplasm] -> L-ascorbate-6-phosphate [cytosol] + Pyruvate [cytosol]. L-ascorbate transport via PEP:Pyr PTS (periplasm), no gene assigned.
- Deoxyinosine [periplasm] + H+ [periplasm] -> Deoxyinosine [cytosol] + H+ [cytosol]. Deoxyinosine transport in via proton symport (periplasm), no gene assigned.
- H2O [periplasm] <-> H2O [cytosol]. H2O transport via diffusion (periplasm), spontaneous (no gene).
- H2 [periplasm] <-> H2 [cytosol]. Hydrogen transport diffusion (periplasm), spontaneous (no gene).
- ATP [cytosol] + H2O [cytosol] + 1,2-didodecanoyl-sn-glycerol 3-phosphate [cytosol] -> ADP [cytosol] + H+ [cytosol] + Phosphate [cytosol] + 1,2-didodecanoyl-sn-glycerol 3-phosphate [periplasm]. Phosphatidate transport via ABC system (n-C12:0, periplasm), encoded by WP_012751852.1.
- ATP [cytosol] + H2O [cytosol] + 1,2-ditetradecanoyl-sn-glycerol 3-phosphate [cytosol] -> ADP [cytosol] + H+ [cytosol] + Phosphate [cytosol] + 1,2-ditetradecanoyl-sn-glycerol 3-phosphate [periplasm]. Phosphatidate transport via ABC system (n-C14:0, periplasm), encoded by WP_012751852.1.
- ATP [cytosol] + H2O [cytosol] + 1,2-dihexadecanoyl-sn-glycerol 3-phosphate [cytosol] -> ADP [cytosol] + H+ [cytosol] + Phosphate [cytosol] + 1,2-dihexadecanoyl-sn-glycerol 3-phosphate [periplasm]. Phosphatidate transport via ABC system (n-C16:0, periplasm), encoded by WP_012751852.1.
- ATP [cytosol] + H2O [cytosol] + 1,2-dihexadec-9-enoyl-sn-glycerol 3-phosphate [cytosol] -> ADP [cytosol] + H+ [cytosol] + Phosphate [cytosol] + 1,2-dihexadec-9-enoyl-sn-glycerol 3-phosphate [periplasm]. Phosphatidate transport via ABC system (n-C16:1, periplasm), encoded by WP_012751852.1.
- ATP [cytosol] + H2O [cytosol] + 1,2-dioctadecanoyl-sn-glycerol 3-phosphate [cytosol] -> ADP [cytosol] + H+ [cytosol] + Phosphate [cytosol] + 1,2-dioctadecanoyl-sn-glycerol 3-phosphate [periplasm]. Phosphatidate transport via ABC system (n-C18:0, periplasm), encoded by WP_012751852.1.
- ATP [cytosol] + H2O [cytosol] + 1,2-dioctadec-11-enoyl-sn-glycerol 3-phosphate [cytosol] -> ADP [cytosol] + H+ [cytosol] + Phosphate [cytosol] + 1,2-dioctadec-11-enoyl-sn-glycerol 3-phosphate [periplasm]. Phosphatidate transport via ABC system (n-C18:1, periplasm), encoded by WP_012751852.1.
- ATP [cytosol] + H2O [cytosol] + Phosphatidylethanolamine (ditetradecanoyl, n-C14:0) [cytosol] -> ADP [cytosol] + H+ [cytosol] + Phosphate [cytosol] + Phosphatidylethanolamine (ditetradecanoyl, n-C14:0) [periplasm]. Phosphatidylethanolamine transport via ABC system (n-C14:0, periplasm), encoded by WP_012751852.1.
- ATP [cytosol] + H2O [cytosol] + Phosphatidylethanolamine (dihexadecanoyl, n-C16:0) [cytosol] -> ADP [cytosol] + H+ [cytosol] + Phosphate [cytosol] + Phosphatidylethanolamine (dihexadecanoyl, n-C16:0) [periplasm]. Phosphatidylethanolamine transport via ABC system (n-C16:0, periplasm), encoded by WP_012751852.1.
- ATP [cytosol] + H2O [cytosol] + Phosphatidylethanolamine (dihexadec-9enoyl, n-C16:1) [cytosol] -> ADP [cytosol] + H+ [cytosol] + Phosphate [cytosol] + Phosphatidylethanolamine (dihexadec-9enoyl, n-C16:1) [periplasm]. Phosphatidylethanolamine transport via ABC system (n-C16:1, periplasm), encoded by WP_012751852.1.
- ATP [cytosol] + H2O [cytosol] + Phosphatidylethanolamine (dioctadecanoyl, n-C18:0) [cytosol] -> ADP [cytosol] + H+ [cytosol] + Phosphate [cytosol] + Phosphatidylethanolamine (dioctadecanoyl, n-C18:0) [periplasm]. Phosphatidylethanolamine transport via ABC system (n-C18:0, periplasm), encoded by WP_012751852.1.
- ATP [cytosol] + H2O [cytosol] + Phosphatidylethanolamine (dioctadec-11-enoyl, n-C18:1) [cytosol] -> ADP [cytosol] + H+ [cytosol] + Phosphate [cytosol] + Phosphatidylethanolamine (dioctadec-11-enoyl, n-C18:1) [periplasm]. Phosphatidylethanolamine transport via ABC system (n-C18:1, periplasm), encoded by WP_012751852.1.
- ATP [cytosol] + H2O [cytosol] + Phosphatidylglycerol (ditetradecanoyl, n-C14:0) [cytosol] -> ADP [cytosol] + H+ [cytosol] + Phosphate [cytosol] + Phosphatidylglycerol (ditetradecanoyl, n-C14:0) [periplasm]. Phosphatidylglycerol transport via ABC system (n-C14:0, periplasm), encoded by WP_012751852.1.
- ATP [cytosol] + H2O [cytosol] + Phosphatidylglycerol (ditetradec-7-enoyl, n-C14:1) [cytosol] -> ADP [cytosol] + H+ [cytosol] + Phosphate [cytosol] + Phosphatidylglycerol (ditetradec-7-enoyl, n-C14:1) [periplasm]. Phosphatidylglycerol transport via ABC system (n-C14:1, periplasm), encoded by WP_012751852.1.
- ATP [cytosol] + H2O [cytosol] + Phosphatidylglycerol (dihexadecanoyl, n-C16:0) [cytosol] -> ADP [cytosol] + H+ [cytosol] + Phosphate [cytosol] + Phosphatidylglycerol (dihexadecanoyl, n-C16:0) [periplasm]. Phosphatidylglycerol transport via ABC system (n-C16:0, periplasm), encoded by WP_012751852.1.
- ATP [cytosol] + H2O [cytosol] + Phosphatidylglycerol (dihexadec-9-enoyl, n-C16:1) [cytosol] -> ADP [cytosol] + H+ [cytosol] + Phosphate [cytosol] + Phosphatidylglycerol (dihexadec-9-enoyl, n-C16:1) [periplasm]. Phosphatidylglycerol transport via ABC system (n-C16:1, periplasm), encoded by WP_012751852.1.
- ATP [cytosol] + H2O [cytosol] + Phosphatidylglycerol (dioctadec-11-enoyl, n-C18:1) [cytosol] -> ADP [cytosol] + H+ [cytosol] + Phosphate [cytosol] + Phosphatidylglycerol (dioctadec-11-enoyl, n-C18:1) [periplasm]. Phosphatidylglycerol transport via ABC system (n-C18:1, periplasm), encoded by WP_012751852.1.
- 3 Sodium [periplasm] + Phosphate [periplasm] -> 3 Sodium [cytosol] + Phosphate [cytosol]. Phosphate transport in via three Na+ symporter (periplasm), no gene assigned.
- ATP [cytosol] + H2O [cytosol] + L-Prolinylglycine [periplasm] -> ADP [cytosol] + H+ [cytosol] + Phosphate [cytosol] + L-Prolinylglycine [cytosol]. L-Prolinylglycine (Pro-Gly) transport via ABC system (periplasm), no gene assigned.
- Quinate [periplasm] <-> Quinate [cytosol]. Quinate transport (periplasm), no gene assigned.
- ATP [cytosol] + H2O [cytosol] + D-Ribose [periplasm] -> ADP [cytosol] + H+ [cytosol] + Phosphate [cytosol] + D-Ribose [cytosol]. D-ribose transport via ABC system (periplasm) (EC 3.6.3.17), encoded by WP_012751883.1.